m2GEM (ssbio/Alveolar-Macrophage): Beta oxidation of di-unsaturated fatty acids (n-6) (peroxisomal)
Organism: Homo sapiens
19 reactions and 11 genes.

reaction | equation | compartment | EC | gene rule | PMID
MAR03323 | (2E)-decenoyl-CoA ⇌ trans-3-decenoyl-CoA | peroxisome | 5.3.3.8 | HADHA and EHHADH and ECI1 and ECI2 | -
MAR02804 | FAD + linoleoyl-CoA ⇌ FADH2 + trans,cis,cis-2,9,12-octadecatrienoyl-CoA | peroxisome | 1.3.99.13, 1.3.3.6 | ACOX3 or ACOX1 | 10407780, 11356167, 8973539
MAR03302 | H2O + trans,cis,cis-2,9,12-octadecatrienoyl-CoA → (3S)-3-hydroxylinoleoyl-CoA | peroxisome | 4.2.1.17 | HADHA and EHHADH and ECI1 and ECI2 | 9920399, 10407780, 7923814, 9568246
MAR03304 | (3S)-3-hydroxylinoleoyl-CoA + NAD+ → 3-oxolinoleoyl-CoA + H+ + NADH | peroxisome | 1.1.1.35, 1.1.1.211 | ACAA1 and EHHADH and HSD17B4 | 7846063
MAR03305 | 3-oxolinoleoyl-CoA + CoA → acetyl-CoA + cis,cis-palmito-7,10-dienoyl-CoA | peroxisome | 2.3.1.16 | ACAA1 and MYO5B | 10407780, 9920399, 7923814, 9568246
MAR02808 | cis,cis-palmito-7,10-dienoyl-CoA + FAD ⇌ FADH2 + trans,cis,cis-2,7,10-hexadecatrienoyl-CoA | peroxisome | 1.3.99.13, 1.3.3.6 | ACOX3 or ACOX1 | 10407780, 11356167, 8973539
MAR03307 | H2O + trans,cis,cis-2,7,10-hexadecatrienoyl-CoA → (3S)-3-hydroxy-cis,cis-palmito-7,10-dienoyl-CoA | peroxisome | 4.2.1.17 | HADHA and EHHADH and ECI1 and ECI2 | 9920399, 9568246, 7923814, 10407780, 7775433
MAR03309 | (3S)-3-hydroxy-cis,cis-palmito-7,10-dienoyl-CoA + NAD+ → 3-oxo-cis,cis-7,10-hexadecadienoyl-CoA + H+ + NADH | peroxisome | 1.1.1.35, 1.1.1.211 | ACAA1 and EHHADH and HSD17B4 | 10407780, 7775433
MAR03310 | 3-oxo-cis,cis-7,10-hexadecadienoyl-CoA + CoA → acetyl-CoA + cis,cis-myristo-5,8-dienoyl-CoA | peroxisome | 2.3.1.16 | ACAA1 and MYO5B | 10407780, 9568246, 7923814, 9920399, 7775433
MAR02810 | cis,cis-myristo-5,8-dienoyl-CoA + FAD ⇌ FADH2 + trans-2-cis,cis-5,8-tetradecatrienoyl-CoA | peroxisome | 1.3.99.13, 1.3.3.6 | ACOX3 or ACOX1 | 10407780, 11356167, 8973539
MAR03312 | H2O + trans-2-cis,cis-5,8-tetradecatrienoyl-CoA → 3(S)-hydroxy-(5Z,8Z)-tetradecadienoyl-CoA | peroxisome | 4.2.1.17 | HADHA and EHHADH and ECI1 and ECI2 | 9920399, 10407780, 7923814, 9568246
MAR03314 | 3(S)-hydroxy-(5Z,8Z)-tetradecadienoyl-CoA + NAD+ → 3-oxo-cis,cis-5,8-tetradecadienoyl-CoA + H+ + NADH | peroxisome | 1.1.1.35, 1.1.1.211 | ACAA1 and EHHADH and HSD17B4 | 11451959
MAR03315 | 3-oxo-cis,cis-5,8-tetradecadienoyl-CoA + CoA → acetyl-CoA + cis,cis-3,6-dodecadienoyl-CoA | peroxisome | 2.3.1.16 | ACAA1 and MYO5B | 10407780, 9920399, 7923814, 9568246
cis,cis-3,6-Dodecadienoyl-CoA delta3-cis-delta2-trans-isomerase | cis,cis-3,6-dodecadienoyl-CoA → trans,cis-lauro-2,6-dienoyl-CoA | peroxisome | 5.3.3.8 | HADHA and EHHADH and ECI1 and ECI2 | 10407780
MAR03317 | H2O + trans,cis-lauro-2,6-dienoyl-CoA → (3S)-3-hydroxydodec-cis-6-enoyl-CoA | peroxisome | 4.2.1.17 | HADHA and EHHADH and ECI1 and ECI2 | 9920399, 10407780, 7923814, 9568246
MAR03319 | (3S)-3-hydroxydodec-cis-6-enoyl-CoA + NAD+ → 3-oxolaur-6-cis-enoyl-CoA + H+ + NADH | peroxisome | 1.1.1.35, 1.1.1.211 | ACAA1 and EHHADH and HSD17B4 | -
MAR03320 | 3-oxolaur-6-cis-enoyl-CoA + CoA → 4-cis-decenoyl-CoA + acetyl-CoA | peroxisome | 2.3.1.16 | ACAA1 and MYO5B | 7923814, 9920399, 10407780, 9568246
MAR03321 | 4-cis-decenoyl-CoA → 2-trans-4-cis-decadienoyl-CoA + 2 H+ | peroxisome | 1.3.3.6 | ACOX3 or ACOX1 | 8973539, 10407780, 11356167
MAR03322 | 2-trans-4-cis-decadienoyl-CoA + H+ + NADH → NAD+ + trans-3-decenoyl-CoA | peroxisome | 1.3.1.34 | DECR1 or DECR2 | 7775433, 11356164